model (lasillje/MSC-Thermo), a genome-scale metabolic model of an organism or community that the file does not name: subsystems with one or two reactions
The model file names no subsystems; reactions are grouped by the subsystem or pathway that their identifiers have in BiGG, VMH, KEGG or MetaCyc, so a group may be only a fragment of its pathway.

- Betaine aldehyde + H2O + NAD+ <=> Glycine betaine + NADH + 2 H+ in the cytosol. Betaine-aldehyde dehydrogenase (EC 1.2.1.8), no gene assigned.
Subsystem: Glycine, serine and threonine metabolism

- Betaine aldehyde + H2O + NADP+ <=> Glycine betaine + NADPH + 2 H+ in the cytosol. Betaine-aldehyde dehydrogenase (EC 1.2.1.8), no gene assigned.
Subsystem: Alternate Carbon and Nitrogen source, Amines and Polyamines Metabolism

- 2 Hydrogen peroxide => 2 H2O + O2 in the cytosol. Catalase (EC 1.11.1.21, 1.11.1.6), no gene assigned.
Subsystem: ROS Detoxification

- ATP C10H12N5O13P3 + 7 CoA + 6 FAD + 6 H2O + 6 NAD+ + Tetradecanoate (n-C14:0) <=> 7 Acetyl-CoA + AMP C10H12N5O7P + 6 FADH2 + 6 NADH + Diphosphate + 0.88946 H+ in the cytosol. Fatty acid oxidation (tetradecanoate), no gene assigned.
- ATP C10H12N5O13P3 + 8 CoA + 7 FAD + 7 H2O + Hexadecanoate (n-C16:0) + 7 NAD+ <=> 8 Acetyl-CoA + AMP C10H12N5O7P + 7 FADH2 + 7 NADH + Diphosphate + 0.88946 H+ in the cytosol. Fatty acid oxidation (n-C16:0), no gene assigned.
Subsystem: Fatty Acid Metabolism

- D-Glucose 1-phosphate + UTP C9H11N2O15P3 + 0.11054 H+ => Diphosphate + UDPglucose in the cytosol. GALU, no gene assigned.
Subsystem: Galactose metabolism

- Sn-Glycero-3-phosphoethanolamine + H2O <=> Ethanolamine + Glycerol 3-phosphate + H+ in the cytosol. Glycerophosphodiester phosphodiesterase (Glycerophosphoethanolamine) (EC 3.1.4.2, 3.1.4.46), no gene assigned.
- Glycerophosphoglycerol + H2O <=> Glycerol + Glycerol 3-phosphate + H+ in the cytosol. Glycerophosphodiester phosphodiesterase (Glycerophosphoglycerol) (EC 3.1.4.46), no gene assigned.
Subsystem: Glycerophospholipid metabolism

- Cis-2-Methylaconitate + H2O <=> Methylisocitrate in the cytosol. MICITD, no gene assigned.
Subsystem: Propanoate metabolism

- Undecaprenyl-diphospho-N-acetylmuramoyl-(N-acetylglucosamine)-L-ala-D-glu-meso-2,6-diaminopimeloyl-D-ala-D-ala => peptidoEC + Undecaprenyl diphosphate + 3 H+ in the cytosol. Peptidoglycan subunit synthesis, no gene assigned.
Subsystem: Peptidoglycan Metabolism

- 5-amino-1-(5-phospho-D-ribosyl)imidazole-4-carboxylate + asp-L + ATP C10H12N5O13P3 => (S)-2-[5-Amino-1-(5-phospho-D-ribosyl)imidazole-4-carboxamido]succinate + ADP C10H12N5O10P2 + Phosphate + 2 H+ in the cytosol. PRASCS, no gene assigned.
Subsystem: Purine synthesis

- cys-L + H2O <=> Hydrogen sulfide + Ammonia + Pyruvate + 0.973825 H+ in the cytosol. Tryptophanase  L cysteine (EC 4.4.1.1, 4.4.1.28, 4.4.1.8), no gene assigned.
Subsystem: Amino acids and related molecules

- 2-Hydroxy-3-oxopropanoate + NADH + H+ <=> (R)-Glycerate + NAD+ in the cytosol. TRSAR, no gene assigned.
Subsystem: Glyoxylate and dicarboxylate metabolism

- arg-L [extracellular space] + Ornithine [cytosol] <=> arg-L [cytosol] + Ornithine [extracellular space]. Arginine/ornithine antiporter, no gene assigned.
Subsystem: ARG transport

- 4-Aminobutanoate [cytosol] + glu-L [extracellular space] + H+ [extracellular space] <=> 4-Aminobutanoate [extracellular space] + glu-L [cytosol] + H+ [cytosol]. 4-aminobutyrate/glutamate antiport, no gene assigned.
Subsystem: Putative Transporters

- Hydrogen [extracellular space] + Menaquinone 8 [cytosol] + 2 H+ [cytosol] + 2 charge [cytosol] <=> Menaquinol 8 [cytosol] + 2 H+ [extracellular space] + 2 charge [extracellular space]. Hydrogenase (menaquinone8: 2 protons), no gene assigned.
Subsystem: Energy Metabolism

- NADH [cytosol] + Ubiquinone-8 [cytosol] + 2.5 H+ [cytosol] + 1.5 charge [cytosol] => NAD+ [cytosol] + Ubiquinol-8 [cytosol] + 1.5 H+ [extracellular space] + 1.5 charge [extracellular space]. NADH dehydrogenase (ubiquinone-8 & 3.5 protons) (EC 1.6.5.3), no gene assigned.
Subsystem: Oxidoreduction of electron transfer metabolites

- Ornithine [extracellular space] + 2 ATP C10H12N5O13P3 [cytosol] + 2 H2O [cytosol] + H+ [cytosol] + 2 charge [cytosol] => Ornithine [cytosol] + 2 ADP C10H12N5O10P2 [cytosol] + 2 Phosphate [cytosol] + 3 H+ [extracellular space] + 2 charge [extracellular space]. Ornithine transport via ABC system (EC 3.6.3.21), no gene assigned.
Subsystem: ORN transport

- Succinate [cytosol] + 2 ADP C10H12N5O10P2 [cytosol] + 2 Phosphate [cytosol] + 4 H+ [extracellular space] + 6 charge [extracellular space] => Succinate [extracellular space] + 2 ATP C10H12N5O13P3 [cytosol] + 2 H2O [cytosol] + 2 H+ [cytosol] + 6 charge [cytosol]. Succinate transport via ABC system, no gene assigned.
Subsystem: SUCC transport

- Fumarate [cytosol] + Succinate [extracellular space] => Fumarate [extracellular space] + Succinate [cytosol]. Succinate:fumarate antiporter, no gene assigned.
Subsystem: FUM transport